Fatty acid elongation in Carnobacterium maltaromaticum
Subsystem of Carnobacterium_maltaromaticum_A42_bc86_testmultiplegenomes (TheMEMOLab/SalmonMicrobialGenomeAtlas_SMGA), a genome-scale metabolic model of Carnobacterium maltaromaticum. It holds 6 reactions and 2 genes.
The model file names no subsystems; reactions are grouped by the subsystem or pathway that their identifiers have in BiGG, VMH, KEGG or MetaCyc, so a group may be only a fragment of its pathway.

reaction | equation | compartment | EC | gene rule | PMID
butanoyl CoA acetyl CoA C butanoyltransferase | Acetyl-CoA + Butanoyl-CoA <=> CoA + 3-Oxohexanoyl-CoA | cytosol | 2.3.1.16, 2.3.1.9 | (Carnobacterium_maltaromaticum_A42_bc86__testmultiplegenomes.RAST.CDS.4008 or Carnobacterium_maltaromaticum_A42_bc86__testmultiplegenomes.RAST.CDS.4007) or (Carnobacterium_maltaromaticum_A42_bc86__testmultiplegenomes.RAST.CDS.4007 or Carnobacterium_maltaromaticum_A42_bc86__testmultiplegenomes.RAST.CDS.4008) | -
Octanoyl CoA acetyl CoA C acyltransferase | Acetyl-CoA + Octanoyl-CoA (n-C8:0CoA) <=> CoA + 3-Oxodecanoyl-CoA | cytosol | 2.3.1.16 | (Carnobacterium_maltaromaticum_A42_bc86__testmultiplegenomes.RAST.CDS.4008 or Carnobacterium_maltaromaticum_A42_bc86__testmultiplegenomes.RAST.CDS.4007) or (Carnobacterium_maltaromaticum_A42_bc86__testmultiplegenomes.RAST.CDS.4007 or Carnobacterium_maltaromaticum_A42_bc86__testmultiplegenomes.RAST.CDS.4008) | -
myristoyl CoA acetylCoA C myristoyltransferase | Acetyl-CoA + Tetradecanoyl-CoA (n-C14:0CoA) <=> CoA + 3-Oxohexadecanoyl-CoA | cytosol | 2.3.1.155, 2.3.1.16 | Carnobacterium_maltaromaticum_A42_bc86__testmultiplegenomes.RAST.CDS.4007 or Carnobacterium_maltaromaticum_A42_bc86__testmultiplegenomes.RAST.CDS.4008 | -
Decanoyl CoA acetyl CoA C acyltransferase | Acetyl-CoA + Decanoyl-CoA (n-C10:0CoA) <=> CoA + 3-Oxododecanoyl-CoA | cytosol | 2.3.1.16 | (Carnobacterium_maltaromaticum_A42_bc86__testmultiplegenomes.RAST.CDS.4008 or Carnobacterium_maltaromaticum_A42_bc86__testmultiplegenomes.RAST.CDS.4007) or (Carnobacterium_maltaromaticum_A42_bc86__testmultiplegenomes.RAST.CDS.4007 or Carnobacterium_maltaromaticum_A42_bc86__testmultiplegenomes.RAST.CDS.4008) | -
Hexanoyl CoA acetyl CoA C acyltransferase | Acetyl-CoA + Hexanoyl-CoA (n-C6:0CoA) <=> CoA + 3-Oxooctanoyl-CoA | cytosol | 2.3.1.16 | Carnobacterium_maltaromaticum_A42_bc86__testmultiplegenomes.RAST.CDS.4007 or Carnobacterium_maltaromaticum_A42_bc86__testmultiplegenomes.RAST.CDS.4008 | -
Lauroyl CoA acetyl CoA C acyltransferase | Acetyl-CoA + Dodecanoyl-CoA (n-C12:0CoA) <=> CoA + 3-Oxotetradecanoyl-CoA | cytosol | 2.3.1.16 | (Carnobacterium_maltaromaticum_A42_bc86__testmultiplegenomes.RAST.CDS.4007 or Carnobacterium_maltaromaticum_A42_bc86__testmultiplegenomes.RAST.CDS.4008) or (Carnobacterium_maltaromaticum_A42_bc86__testmultiplegenomes.RAST.CDS.4007 or Carnobacterium_maltaromaticum_A42_bc86__testmultiplegenomes.RAST.CDS.4008) | -